Ether lipid metabolism in Legionella lansingensis
Subsystem of 45067.5 (emmamglass/PATHGENN), a genome-scale metabolic model of Legionella lansingensis. It holds 3 reactions and 2 genes.
The model file names no subsystems; reactions are grouped by the subsystem or pathway that their identifiers have in BiGG, VMH, KEGG or MetaCyc, so a group may be only a fragment of its pathway.
The model names genes by KEGG entries, such as dwd:DSCW_55880. These are probably homologs, not this organism's own genes.

- Plasmenylethanolamine + H2O ⇌ Aminoethanol + 2-Acyl-1-(1-alkenyl)-sn-glycero-3-phosphate + H+ in the cytosol. R07385 (EC 3.1.4.4), encoded by dwd:DSCW_55880.
- 1-Radyl-2-acyl-sn-glycero-3-phosphocholine + H2O ⇌ 1-Alkyl-sn-glycero-3-phosphocholine + Carboxylic acid + H+ in the cytosol. Plasmanylcholine 2-acylhydrolase (EC 3.1.1.4), encoded by sku:Sulku_2659.
- H2O + Plasmenylethanolamine ⇌ 1-Alkenylglycerophosphoethanolamine + Carboxylic acid + H+ in the cytosol. Plasmenylethanolamine 2-acylhydrolase (EC 3.1.1.4), encoded by sku:Sulku_2659.

Genes: dwd:DSCW_55880, sku:Sulku_2659